One subsystem of AGORA2 Escherichia coli 3 2608, a genome-scale metabolic model of Escherichia coli 3 2608, version 2.01: 3 reactions and 1 gene.

- 3-Fluorocyclohexadiene-cis,cis-1,2-diol-1-carboxylate + NAD+ => 3-Fluorocatechol + CO2 + NADH in the cytosol. 3-fluorocyclohexadiene-cis,cis-1,2-diol-1-carboxylate:NAD+oxidoreductase (decarboxylating), encoded by WP_000347627.1.
- 4-Fluorocyclohexadiene-cis,cis-1,2-diol-1-carboxylate + NAD+ <=> 4-Fluorocatechol + CO2 + NADH in the cytosol. 4-fluorocyclohexadiene-cis,cis-1,2-diol-1-carboxylate:NAD+oxidoreductase (decarboxylating), encoded by WP_000347627.1.
- 5-Fluorocyclohexadiene-cis,cis-1,2-diol-1-carboxylate + NAD+ <=> 4-Fluorocatechol + CO2 + NADH in the cytosol. 5-Fluorocyclohexadiene-cis,cis-1,2-diol-1-carboxylate:NAD+oxidoreductase (decarboxylating), encoded by WP_000347627.1.

Subsystem: Fluorobenzoate degradation